Path2Models BMID000000140527: Phenylalanine, tyrosine and tryptophan biosynthesis
Organism: Corynebacterium glutamicum (strain ATCC 13032 / DSM 20300 / JCM 1318 / LMG 3730 / NCIMB 10025)
29 reactions and 44 genes.
The model assigns no subsystems; reactions are grouped by the KEGG pathway of their KEGG reaction, so a group may be only a fragment of its pathway. Arrows are two-way because the pipeline did not curate directions.

1. L-serine hydro-lyase [adding 1-C-(indol-3-yl)glycerol 3-phosphate; L-tryptophan and glyceraldehyde-3-phosphate-forming], EC 4.2.1.20
   H2O + D-glyceraldehyde 3-phosphate + L-tryptophan zwitterion <-> L-serine + (1S,2R)-1-C-(indol-3-yl)glycerol 3-phosphate(2-)  (intracellular)
   Genes: trpB or trpA or MetaCyc_GJDM_3014_MONOMER or MetaCyc_GJDM_3015_MONOMER

2. (1S,2R)-1-C-(indol-3-yl)glycerol 3-phosphate D-glyceraldehyde-3-phosphate-lyase, EC 4.1.2.8, 4.2.1.20
   indole + D-glyceraldehyde 3-phosphate <-> (1S,2R)-1-C-(indol-3-yl)glycerol 3-phosphate(2-)  (intracellular)
   Genes: trpA or MetaCyc_GJDM_3014_MONOMER or MetaCyc_GJDM_3015_MONOMER

3. 1-(2-Carboxyphenylamino)-1-deoxy-D-ribulose-5-phosphate carboxy-lyase(cyclizing), EC 4.1.1.48
   H(+) + 1-(2-carboxylatophenylamino)-1-deoxy-D-ribulose 5-phosphate(3-) <-> CO(2) + H2O + (1S,2R)-1-C-(indol-3-yl)glycerol 3-phosphate(2-)  (intracellular)
   Genes: CGL_RS10375 or trpCF or MetaCyc_GJDM_2064_MONOMER or MetaCyc_GJDM_3013_MONOMER

4. prephenate hydro-lyase (decarboxylating; phenylpyruvate-forming), EC 1.3.1.12, 4.2.1.51, 4.2.1.91
   H(+) + prephenate <-> CO(2) + H2O + keto-phenylpyruvate  (intracellular)
   Genes: pheA or MetaCyc_GJDM_2879_MONOMER

5. L-arogenate hydro-lyase (decarboxylating; L-phenylalanine-forming), EC 4.2.1.51, 4.2.1.91
   H(+) + L-arogenate(1-) <-> CO(2) + H2O + L-phenylalanine  (intracellular)
   Genes: pheA

6. Prephenate:NAD+ oxidoreductase(decarboxylating), EC 1.3.1.12, 1.3.1.43, 1.3.1.52
   prephenate + NAD(+) <-> NADH(2-) + CO(2) + 3-(4-hydroxyphenyl)pyruvate  (intracellular)
   Genes: CGL_RS01195 or MetaCyc_GJDM_236_MONOMER

7. L-tyrosine:2-oxoglutarate aminotransferase, EC 2.6.1.1, 2.6.1.5, 2.6.1.57, 2.6.1.9
   2-oxoglutarate + L-tyrosine zwitterion <-> 3-(4-hydroxyphenyl)pyruvate + L-glutamate  (intracellular)
   Genes: hisC or CGL_RS10425

8. Prephenate:NADP+ oxidoreductase(decarboxylating), EC 1.3.1.13, 1.3.1.43
   CO(2) + 3-(4-hydroxyphenyl)pyruvate + NADPH <-> NADP(+) + prephenate  (intracellular)
   Genes: CGL_RS01195

9. Shikimate:NADP+ 3-oxidoreductase, EC 1.1.1.25, 1.1.1.282
   H(+) + NADPH + 3-Dehydroshikimate <-> NADP(+) + shikimate  (intracellular)
   Genes: CGL_RS02155 or CGL_RS05650 or CGL_RS08145 or MetaCyc_GJDM_427_MONOMER or MetaCyc_GJDM_1119_MONOMER or MetaCyc_GJDM_1612_MONOMER

10. ATP:shikimate 3-phosphotransferase, EC 2.7.1.71
   H(+) + 3-phosphoshikimate + ADP <-> ATP + shikimate  (intracellular)
   Genes: CGL_RS08110 or MetaCyc_GJDM_1605_MONOMER

11. Shikimate:pyrroloquinoline-quinone 3-oxidoreductase, EC 1.1.5.8, 1.1.99.25
   3-Dehydroshikimate + pyrroloquinoline quinol(3-) <-> pyrroloquinoline quinone + shikimate  (intracellular)
   Genes: CGL_RS02155 or CGL_RS05650 or CGL_RS08145

12. shikimate:NAD+ 3-oxidoreductase, EC 1.1.1.-, 1.1.1.25, 1.1.1.282
   H(+) + NADH(2-) + 3-Dehydroshikimate <-> shikimate + NAD(+)  (intracellular)
   Genes: CGL_RS02155 or CGL_RS05650 or CGL_RS08145

13. L-phenylalanine:NAD+ oxidoreductase (deaminating), EC 1.4.1.20, 1.4.1.9
   H2O + NAD(+) + L-phenylalanine <-> H(+) + NADH(2-) + NH4(+) + keto-phenylpyruvate  (intracellular)
   Genes: hisC or CGL_RS10425

14. chorismate pyruvate-lyase (amino-accepting; anthranilate-forming), EC 4.1.3.27
   H(+) + anthranilate + H2O + pyruvate <-> NH4(+) + chorismate(2-)  (intracellular)
   Genes: CGL_RS15095 or CGL_RS15100

15. 5-O-(1-Carboxyvinyl)-3-phosphoshikimate phosphate-lyase (chorismate-forming), EC 4.2.3.5
   chorismate(2-) + phosphate <-> 5-O-(1-carboxylatovinyl)-3-phosphonatoshikimate  (intracellular)
   Genes: aroC or MetaCyc_GJDM_1606_MONOMER

16. Phosphoenolpyruvate:3-phosphoshikimate 5-O-(1-carboxyvinyl)-transferase, EC 2.5.1.19
   3-phosphoshikimate + phosphoenolpyruvate <-> 5-O-(1-carboxylatovinyl)-3-phosphonatoshikimate + phosphate  (intracellular)
   Genes: aroA or MetaCyc_GJDM_753_MONOMER

17. Chorismate pyruvate-lyase (amino-accepting), EC 4.1.3.27
   H(+) + anthranilate + pyruvate + L-glutamate <-> chorismate(2-) + L-glutamine zwitterion  (intracellular)
   Genes: CGL_RS15095 or CGL_RS15100 or MetaCyc_GJDM_987_MONOMER or MetaCyc_GJDM_3010_MONOMER or MetaCyc_GJDM_3011_MONOMER

18. Chorismate pyruvatemutase, EC 5.4.99.5
   chorismate(2-) <-> prephenate  (intracellular)
   Genes: CGL_RS04290 or MetaCyc_GJDM_2879_MONOMER

19. L-Phenylalanine:oxygen oxidoreductase (deaminating), EC 1.4.3.2
   H2O + dioxygen + L-phenylalanine <-> NH4(+) + keto-phenylpyruvate + hydrogen peroxide  (intracellular)
   Genes: hisC or CGL_RS10425

20. L-Tyrosine:oxygen oxidoreductase (deaminating), EC 1.4.3.2
   H(+) + H2O + dioxygen + L-tyrosine zwitterion <-> H(+) + NH4(+) + 3-(4-hydroxyphenyl)pyruvate + hydrogen peroxide  (intracellular)
   Genes: hisC or CGL_RS10425

21. L-tyrosine:pyruvate aminotransferase, EC 2.6.1.58
   pyruvate + L-tyrosine zwitterion <-> 3-(4-hydroxyphenyl)pyruvate + L-alanine zwitterion  (intracellular)
   Genes: hisC or CGL_RS10425

22. L-phenylalanine:pyruvate aminotransferase, EC 2.6.1.58
   pyruvate + L-phenylalanine <-> keto-phenylpyruvate + L-alanine zwitterion  (intracellular)
   Genes: hisC or CGL_RS10425

23. L-Phenylalanine:2-oxoglutarate aminotransferase, EC 2.6.1.1, 2.6.1.24, 2.6.1.42, 2.6.1.5, 2.6.1.57, 2.6.1.58, 2.6.1.60, 2.6.1.7, 2.6.1.9
   2-oxoglutarate + L-phenylalanine <-> keto-phenylpyruvate + L-glutamate  (intracellular)
   Genes: hisC or CGL_RS10425 or MetaCyc_GJDM_252_MONOMER or MetaCyc_GJDM_2588_MONOMER

24. L-serine hydro-lyase (adding indole; L-tryptophan-forming), EC 4.2.1.122, 4.2.1.20
   H2O + L-tryptophan zwitterion <-> indole + L-serine  (intracellular)
   Genes: trpB or trpA or MetaCyc_GJDM_3014_MONOMER or MetaCyc_GJDM_3015_MONOMER

25. Phosphoenolpyruvate:D-erythrose-4-phosphate C-(1-carboxyvinyl)transferase (phosphate hydrolysing, 2-carboxy-2-oxoethyl-forming), EC 2.5.1.54, 4.1.2.15
   H2O + D-erythrose 4-phosphate(2-) + phosphoenolpyruvate <-> 7-phospho-2-dehydro-3-deoxy-D-arabino-heptonate + phosphate  (intracellular)
   Genes: CGL_RS04960 or CGL_RS10815 or MetaCyc_GJDM_2152_MONOMER or MetaCyc_GJDM_982_MONOMER

26. 2-Dehydro-3-deoxy-D-arabino-heptonate 7-phosphate phosphate-lyase (cyclyzing), EC 4.2.3.4, 4.6.1.3
   (-)-3-dehydroquinate + phosphate <-> 7-phospho-2-dehydro-3-deoxy-D-arabino-heptonate  (intracellular)
   Genes: aroB or MetaCyc_GJDM_1604_MONOMER

27. N-(5-Phospho-D-ribosyl)anthranilate:pyrophosphate phosphoribosyl-transferase, EC 2.4.2.18
   anthranilate + 5-phosphoribosyl diphosphate <-> diphosphate(3-) + N-(5-phosphonato-beta-D-ribosyl)anthranilate  (intracellular)
   Genes: trpD or MetaCyc_GJDM_3012_MONOMER

28. N-(5-Phospho-beta-D-ribosyl)anthranilate ketol-isomerase, EC 5.3.1.24
   N-(5-phosphonato-beta-D-ribosyl)anthranilate <-> 1-(2-carboxylatophenylamino)-1-deoxy-D-ribulose 5-phosphate(3-)  (intracellular)
   Genes: trpCF or MetaCyc_GJDM_3013_MONOMER

29. 3-Dehydroquinate hydro-lyase, EC 4.2.1.10
   H2O + 3-Dehydroshikimate <-> (-)-3-dehydroquinate  (intracellular)
   Genes: aroQ or MetaCyc_GJDM_426_MONOMER